Enterobacter-Hormaechei (paromita98/RECONSTRUCTION-OF-GENOME-SCALE-METABOLIC-MODEL): NAD salvage pathway I (PNC VI cycle)
Organism: Enterobacter hormaechei
8 reactions and 9 genes.

1. NAD+ phosphohydrolase (rxn00076_c0), EC 3.6.1.22
   H2O + NAD -> 2 H+ + AMP + Nicotinamide ribonucleotide  (cytosol)
   Genes: NZ_CP035385_1_129073_128618 or NZ_CP035385_1_267231_268001 or NZ_CP035385_1_3602871_3603293 or NZ_CP035385_1_4313030_4312440
   KEGG R00103; MetaNetX MNXR101861

2. ATP:nicotinamide-nucleotide adenylyltransferase (rxn00105_c0), EC 2.7.7.1
   ATP + Nicotinamide ribonucleotide <-> PPi + NAD  (cytosol)
   Genes: NZ_CP035385_1_1264856_1264218 or NZ_CP035385_1_627656_628882
   KEGG R00137; MetaNetX MNXR95841

3. Nicotinamide amidohydrolase (rxn00938_c0), EC 3.5.1.19
   H2O + Nicotinamide -> NH3 + Niacin  (cytosol)
   Genes: NZ_CP035385_1_1898198_1897560
   KEGG R01268; MetaNetX MNXR101977

4. Nicotinate D-ribonucleotide:diphosphate phosphoribosyltransferase (rxn01265_c0), EC 6.3.4.21, 2.4.2.11
   PRPP + Niacin -> PPi + Nicotinate ribonucleotide  (cytosol)
   Genes: NZ_CP035385_1_1586185_1584986

5. ATP:nicotinamide-nucleotide adenylyltransferase (rxn02155_c0), EC 2.7.7.1
   ATP + Nicotinate ribonucleotide <-> PPi + Deamido-NAD  (cytosol)
   Genes: NZ_CP035385_1_1264856_1264218 or NZ_CP035385_1_627656_628882
   KEGG R03005; MetaNetX MNXR101978

6. deamido-NAD+:ammonia ligase (AMP-forming) (rxn00138_c0), EC 6.3.1.5
   NH3 + ATP + Deamido-NAD -> PPi + 2 H+ + NAD + AMP  (cytosol)
   Genes: NZ_CP035385_1_1924519_1923698
   KEGG R00189; MetaNetX MNXR101897

7. Deamino-NAD+ nucleotidohydrolase (rxn02154_c0), EC 3.6.1.22
   H2O + Deamido-NAD -> 2 H+ + AMP + Nicotinate ribonucleotide  (cytosol)
   Genes: NZ_CP035385_1_129073_128618 or NZ_CP035385_1_267231_268001 or NZ_CP035385_1_3602871_3603293 or NZ_CP035385_1_4313030_4312440
   KEGG R03004; MetaNetX MNXR97624

8. nicotinic acid mononucleotide pyrophosphorylase (rxn08981_c0), EC 6.3.4.21, 2.4.2.11
   H2O + ATP + PRPP + Niacin -> PPi + Phosphate + H+ + ADP + Nicotinate ribonucleotide  (cytosol)
   Genes: NZ_CP035385_1_1586185_1584986
   KEGG R01724; MetaNetX MNXR101909